One subsystem of iFF708 (Sophlechim/Modelagem-in-silico-de-plataformas-microbianas-em-escala-gen-mica), a genome-scale metabolic model of Saccharomyces cerevisiae S288C: 15 reactions and 12 genes.

1. Isocitrate dehydrogenase [NADP], EC 1.1.1.42
   NADP(+)_C21H28N7O17P3 + isocitrate_C6H8O7 → NADPH_C21H30N7O17P3 + oxalosuccinate_C6H6O7  (cytosol)
   Genes: IDP3

2. Isocitrate dehydrogenase [NADP], EC 1.1.1.42
   oxalosuccinate_C6H6O7 → CO2_CO2 + 2-oxoglutarate_C5H6O5  (cytosol)
   Genes: IDP3

3. Isocitrate dehydrogenase [NADP], cytoplasmic, EC 1.1.1.42
   oxalosuccinate_C6H6O7 → CO2_CO2 + 2-oxoglutarate_C5H6O5  (cytosol)
   Genes: IDP2

4. Citrate synthase 3, EC 2.3.3.1
   oxaloacetate_C4H4O5 + acetyl-CoA_C23H38N7O17P3S → citrate_C6H8O7 + coenzyme A_C21H36N7O16P3S  (mitochondrion)
   Genes: CIT3

5. Probable aconitate hydratase 2, EC 4.2.1.3
   citrate_C6H8O7 ⇌ isocitrate_C6H8O7  (mitochondrion)
   Genes: ACO2

6. Isocitrate dehydrogenase [NADP], mitochondrial, EC 1.1.1.42
   isocitrate_C6H8O7 + NADP(+)_C21H28N7O17P3 → NADPH_C21H30N7O17P3 + oxalosuccinate_C6H6O7  (mitochondrion)
   Genes: IDP1

7. Isocitrate dehydrogenase [NADP], mitochondrial, EC 1.1.1.42
   oxalosuccinate_C6H6O7 → CO2_CO2 + 2-oxoglutarate_C5H6O5  (mitochondrion)
   Genes: IDP1

8. Alpha-ketoglutarate dehydrogenase, EC 1.2.4.2
   2-oxoglutarate_C5H6O5 + coenzyme A_C21H36N7O16P3S + NAD(+)_C21H27N7O14P2 → CO2_CO2 + succinyl-CoA_C25H40N7O19P3S + NADH_C21H29N7O14P2  (mitochondrion)
   Genes: KGD1

9. Succinyl-CoA ligase [ADP-forming] subunit beta, mitochondrial, EC 6.2.1.5
   ATP_C10H16N5O13P3 + succinate_C4H6O4 + coenzyme A_C21H36N7O16P3S ⇌ phosphate_H3O4P + ADP_C10H15N5O10P2 + succinyl-CoA_C25H40N7O19P3S  (mitochondrion)
   Genes: LSC2

10. Succinyl-CoA ligase [ADP-forming] subunit alpha, mitochondrial, EC 6.2.1.5
   ATP_C10H16N5O13P3 + itaconate_C5H6O4 + coenzyme A_C21H36N7O16P3S ⇌ phosphate_H3O4P + ADP_C10H15N5O10P2 + itaconyl-CoA_C26H40N7O19P3S  (mitochondrion)
   Genes: LSC1

11. Isocitrate dehydrogenase [NAD] subunit 1, mitochondrial, EC 1.1.1.41
   isocitrate_C6H8O7 + NAD(+)_C21H27N7O14P2 → CO2_CO2 + 2-oxoglutarate_C5H6O5 + NADH_C21H29N7O14P2  (mitochondrion)
   Genes: IDH1

12. Aconitate hydratase, mitochondrial, EC 4.2.1.3
   citrate_C6H8O7 ⇌ isocitrate_C6H8O7  (mitochondrion)
   Genes: ACO1

13. Citrate synthase, peroxisomal, EC 2.3.3.1
   acetyl-CoA_C23H38N7O17P3S + oxaloacetate_C4H4O5 → citrate_C6H8O7 + coenzyme A_C21H36N7O16P3S  (cytosol)
   Genes: CIT2

14. Citrate synthase, mitochondrial, EC 2.3.3.1
   oxaloacetate_C4H4O5 + acetyl-CoA_C23H38N7O17P3S → citrate_C6H8O7 + coenzyme A_C21H36N7O16P3S  (mitochondrion)
   Genes: CIT1

15. Isocitrate dehydrogenase [NADP], cytoplasmic, EC 1.1.1.42
   NADP(+)_C21H28N7O17P3 + isocitrate_C6H8O7 → NADPH_C21H30N7O17P3 + oxalosuccinate_C6H6O7  (cytosol)
   Genes: IDP2

Subsystem: Citrate cycle (TCA cycle)